One subsystem of AGORA2 Staphylococcus aureus subsp aureus 21252, a genome-scale metabolic model of Staphylococcus aureus subsp aureus 21252, version 2.01: 11 reactions and 10 genes.

reaction | equation | compartment | EC | gene rule | PMID
acyl-carrier protein synthase | apoprotein + CoA => acyl carrier protein + H+ + adenosine 3,5-bismonophosphate(4-) | cytosol | 2.7.8.7 | SA21252_RS14600 | -
3-methyl-2-oxobutanoate hydroxymethyltransferase | 3-methyl-2-oxobutanoate + H2O + 5,10-Methylenetetrahydrofolate => 2-Dehydropantoate + 5,6,7,8-Tetrahydrofolate | cytosol | 2.1.2.11 | 904743.3.2344.peg | -
2-dehydropantoate 2-reductase | 2-Dehydropantoate + H+ + NADPH => NADP+ + (R)-Pantoate | cytosol | 1.1.1.169 | 904743.3.2345.peg or 904743.3.898.peg | -
pantothenate synthase | beta-alanine + ATP + (R)-Pantoate => AMP + H+ + (R)-Pantothenate + Diphosphate | cytosol | 6.3.2.1 | 904743.3.2343.peg | -
Pantothenate Kinase | ATP + (R)-Pantothenate => D-4-Phosphopantothenate + ADP + H+ | cytosol | 2.7.1.33 | 904743.3.2132_8.peg | -
Phosphopantothenate-Cysteine Ligase | D-4-Phosphopantothenate + ATP + L-cysteine => N-((R)-4-Phosphopantothenoyl)-L-cysteine + AMP + H+ + Diphosphate | cytosol | 6.3.2.-, 6.3.2.5 | SA21252_RS07240 | -
Phosphopantothenoylcysteine Decarboxylase | N-((R)-4-Phosphopantothenoyl)-L-cysteine + H+ => CO2 + Pantetheine 4-phosphate | cytosol | 4.1.1.36 | 904743.3.619.peg | -
Phosphopantetheine Adenylyltransferase (Ec 2.7.7.3) | ATP + H+ + Pantetheine 4-phosphate => Dephospho-CoA + Diphosphate | cytosol | - | 904743.3.704_15.peg | -
Dephospho Coenzyme A Kinase | ATP + Dephospho-CoA => ADP + CoA + H+ | cytosol | 2.7.1.24 | 904743.3.1803_12.peg | -
ATP:Pantothenate 4-Phosphotransferase | ATP + pantetheine <=> ADP + H+ + Pantetheine 4-phosphate | cytosol | 2.7.1.33 | 904743.3.2132_8.peg | -
(R)-4-Phosphopantothenate:L-Cysteine Ligase Ec:6.3.2.5 | D-4-Phosphopantothenate + CTP + L-cysteine => N-((R)-4-Phosphopantothenoyl)-L-cysteine + CMP + H+ + Diphosphate | cytosol | 6.3.2.5 | 904743.3.619.peg | -

Subsystem: CoA synthesis